2025-01-08_Scott_draft-model-from-KBase-MSP-gapfilled (C-CoMP-STC/GEM-mit1002): Lysine biosynthesis
Organism: an organism or community that the file does not name
8 reactions and 2 genes.
The model file names no subsystems; reactions are grouped by the subsystem or pathway that their identifiers have in BiGG, VMH, KEGG or MetaCyc, so a group may be only a fragment of its pathway.

reaction | equation | compartment | EC | gene rule | PMID
L-aspartate-4-semialdehyde hydro-lyase [adding pyruvate and cyclizing; (2S,4S)-4-hydroxy-2,3,4,5-tetrahydrodipicolinate-forming] | Pyruvate + L-Aspartate4-semialdehyde => H2O + H+ + (2S,4S)-4-Hydroxy-2,3,4,5-tetrahydrodipicolinate | cytosol | 4.3.3.7 | 165_gene | -
2,3,4,5-tetrahydrodipicolinate:NADP+ 4-oxidoreductase | H2O + NADP + tetrahydrodipicolinate <=> NADPH + H+ + (2S,4S)-4-Hydroxy-2,3,4,5-tetrahydrodipicolinate | cytosol | - | 1412_gene | -
2,3,4,5-tetrahydrodipicolinate:NAD+ 4-oxidoreductase | H2O + NAD + tetrahydrodipicolinate <=> NADH + H+ + (2S,4S)-4-Hydroxy-2,3,4,5-tetrahydrodipicolinate | cytosol | 1.17.1.8 | 1412_gene | -
rxn03012 | L-2-Amino-6-oxopimelate => H2O + H+ + tetrahydrodipicolinate | cytosol | 3.5.99.- | - | -
2,3,4,5-Tetrahydrodipicolinate:NADP+ oxidoreductase | NADP + tetrahydrodipicolinate <=> NADPH + H+ + Dihydrodipicolinate | cytosol | 1.3.1.26 | 1412_gene | -
UDP-N-acetylmuramoyl-L-alanyl-D-glutamate:(L)-meso-2,6-diaminoheptanedioate gamma-ligase (ADP-forming) | UDP-N-acetylmuramoyl-L-alanyl-D-glutamate + ATP + meso-2,6-Diaminopimelate => UDP-N-acetylmuramoyl-L-alanyl-D-gamma-glutamyl-meso-2-6-diaminopimelate + ADP + Phosphate + H+ | cytosol | 6.3.2.13 | - | -
UDP-N-acetylmuramoyl-L-alanyl-D-glutamyl-meso-2,6-diaminoheptanedioate:D-alanyl-D-alanine ligase(ADP-forming) | ATP + Ala-Ala + UDP-N-acetylmuramoyl-L-alanyl-D-gamma-glutamyl-meso-2-6-diaminopimelate => ADP + Phosphate + H+ + UDP-N-acetylmuramoyl-L-alanyl-D-glutamyl-6-carboxy-L-lysyl-D-alanyl- D-alanine | cytosol | 6.3.2.10, 6.3.2.15 | - | -
meso-2,6-diaminoheptanedioate carboxy-lyase (L-lysine-forming) | H+ + meso-2,6-Diaminopimelate => CO2 + L-Lysine | cytosol | 4.1.1.20 | - | -